Peptidoglycan biosynthesis - Francisella philomiragia O#319-029
KEGG pathway fpi00550
Organism: Francisella philomiragia O#319-029 (Prokaryotes > Bacteria > other Gammaproteobacteria > Francisella)
Genes are placed on KEGG's reference pathway by orthology. The organism may not use every step.
Class: Metabolism > Glycan biosynthesis and metabolism

[Reactions]
* UDP-N-acetyl-alpha-D-glucosamine => UDP-N-acetyl-3-(1-carboxyvinyl)-D-glucosamine. Phosphoenolpyruvate + UDP-N-acetyl-alpha-D-glucosamine <=> UDP-N-acetyl-3-(1-carboxyvinyl)-D-glucosamine + Orthophosphate (R00660, EC 2.5.1.7). Catalysed by UDP-N-acetylglucosamine 1-carboxyvinyltransferase: BF30_582.
* UDP-N-acetyl-3-(1-carboxyvinyl)-D-glucosamine => UDP-N-acetylmuramate. UDP-N-acetylmuramate + NAD+ <=> UDP-N-acetyl-3-(1-carboxyvinyl)-D-glucosamine + NADH + H+ (R03191, EC 1.3.1.98). Catalysed by UDP-N-acetylmuramate dehydrogenase: murB (BF30_581).
* UDP-N-acetylmuramate => UDP-N-acetylmuramoyl-L-alanine. ATP + UDP-N-acetylmuramate + L-Alanine <=> ADP + Orthophosphate + UDP-N-acetylmuramoyl-L-alanine (R03193, EC 6.3.2.8). Catalysed by UDP-N-acetylmuramate--alanine ligase: murC (BF30_964).
* UDP-N-acetylmuramoyl-L-alanine => UDP-N-acetylmuramoyl-L-alanyl-D-glutamate. ATP + UDP-N-acetylmuramoyl-L-alanine + D-Glutamate <=> ADP + Orthophosphate + UDP-N-acetylmuramoyl-L-alanyl-D-glutamate (R02783, EC 6.3.2.9). Catalysed by UDP-N-acetylmuramoylalanine--D-glutamate ligase: murD (BF30_470).
* UDP-N-acetylmuramoyl-L-alanyl-gamma-D-glutamyl-L-lysine + D-Alanyl-D-alanine => UDPMurNAc(oyl-L-Ala-D-gamma-Glu-L-Lys-D-Ala-D-Ala). ATP + UDP-N-acetylmuramoyl-L-alanyl-gamma-D-glutamyl-L-lysine + D-Alanyl-D-alanine <=> ADP + Orthophosphate + UDPMurNAc(oyl-L-Ala-D-gamma-Glu-L-Lys-D-Ala-D-Ala) (R04573, EC 6.3.2.10). Catalysed by UDP-N-acetylmuramoyl-tripeptide--D-alanyl-D-alanine ligase: murF (BF30_492).
* UDPMurNAc(oyl-L-Ala-D-gamma-Glu-L-Lys-D-Ala-D-Ala) + di-trans,poly-cis-Undecaprenyl phosphate => MurAc(oyl-L-Ala-D-gamma-Glu-L-Lys-D-Ala-D-Ala)-diphospho-undecaprenol. UDPMurNAc(oyl-L-Ala-D-gamma-Glu-L-Lys-D-Ala-D-Ala) + di-trans,poly-cis-Undecaprenyl phosphate <=> UMP + MurAc(oyl-L-Ala-D-gamma-Glu-L-Lys-D-Ala-D-Ala)-diphospho-undecaprenol (R05629, EC 2.7.8.13). Catalysed by phospho-N-acetylmuramoyl-pentapeptide-transferase: mraY (BF30_471).
* MurAc(oyl-L-Ala-D-gamma-Glu-L-Lys-D-Ala-D-Ala)-diphospho-undecaprenol => Undecaprenyl-diphospho-N-acetylmuramoyl-(N-acetylglucosamine)-L-alanyl-gamma-D-glutamyl-L-lysyl-D-alanyl-D-alanine. MurAc(oyl-L-Ala-D-gamma-Glu-L-Lys-D-Ala-D-Ala)-diphospho-undecaprenol + UDP-N-acetyl-alpha-D-glucosamine <=> Undecaprenyl-diphospho-N-acetylmuramoyl-(N-acetylglucosamine)-L-alanyl-gamma-D-glutamyl-L-lysyl-D-alanyl-D-alanine + UDP (R05662, EC 2.4.1.227). Catalysed by UDP-N-acetylglucosamine--N-acetylmuramyl-(pentapeptide) pyrophosphoryl-undecaprenol N-acetylglucosamine transferase: murG (BF30_288).
* UDP-N-acetylmuramoyl-L-alanyl-D-glutamate => UDP-N-acetylmuramoyl-L-alanyl-gamma-D-glutamyl-meso-2,6-diaminopimelate. ATP + UDP-N-acetylmuramoyl-L-alanyl-D-glutamate + meso-2,6-Diaminoheptanedioate <=> ADP + Orthophosphate + UDP-N-acetylmuramoyl-L-alanyl-gamma-D-glutamyl-meso-2,6-diaminopimelate (R02788, EC 6.3.2.13). Catalysed by UDP-N-acetylmuramoyl-L-alanyl-D-glutamate--2,6-diaminopimelate ligase: murE (BF30_495).
* UDP-N-acetylmuramoyl-L-alanyl-gamma-D-glutamyl-meso-2,6-diaminopimelate + D-Alanyl-D-alanine => UDP-N-acetylmuramoyl-L-alanyl-D-glutamyl-6-carboxy-L-lysyl-D-alanyl-D-alanine. ATP + UDP-N-acetylmuramoyl-L-alanyl-gamma-D-glutamyl-meso-2,6-diaminopimelate + D-Alanyl-D-alanine <=> ADP + Orthophosphate + UDP-N-acetylmuramoyl-L-alanyl-D-glutamyl-6-carboxy-L-lysyl-D-alanyl-D-alanine (R04617, EC 6.3.2.10). Catalysed by UDP-N-acetylmuramoyl-tripeptide--D-alanyl-D-alanine ligase: murF.
* UDP-N-acetylmuramoyl-L-alanyl-D-glutamyl-6-carboxy-L-lysyl-D-alanyl-D-alanine + di-trans,poly-cis-Undecaprenyl phosphate => Undecaprenyl-diphospho-N-acetylmuramoyl-L-alanyl-D-glutamyl-meso-2,6-diaminopimeloyl-D-alanyl-D-alanine. UDP-N-acetylmuramoyl-L-alanyl-D-glutamyl-6-carboxy-L-lysyl-D-alanyl-D-alanine + di-trans,poly-cis-Undecaprenyl phosphate <=> UMP + Undecaprenyl-diphospho-N-acetylmuramoyl-L-alanyl-D-glutamyl-meso-2,6-diaminopimeloyl-D-alanyl-D-alanine (R05630, EC 2.7.8.13). Catalysed by phospho-N-acetylmuramoyl-pentapeptide-transferase: mraY.
* Undecaprenyl-diphospho-N-acetylmuramoyl-L-alanyl-D-glutamyl-meso-2,6-diaminopimeloyl-D-alanyl-D-alanine => Undecaprenyl-diphospho-N-acetylmuramoyl-(N-acetylglucosamine)-L-alanyl-D-glutamyl-meso-2,6-diaminopimeloyl-D-alanyl-D-alanine. Undecaprenyl-diphospho-N-acetylmuramoyl-L-alanyl-D-glutamyl-meso-2,6-diaminopimeloyl-D-alanyl-D-alanine + UDP-N-acetyl-alpha-D-glucosamine <=> Undecaprenyl-diphospho-N-acetylmuramoyl-(N-acetylglucosamine)-L-alanyl-D-glutamyl-meso-2,6-diaminopimeloyl-D-alanyl-D-alanine + UDP (R05032, EC 2.4.1.227). Catalysed by UDP-N-acetylglucosamine--N-acetylmuramyl-(pentapeptide) pyrophosphoryl-undecaprenol N-acetylglucosamine transferase: murG.
* UDP-N-acetyl-3-(1-carboxyvinyl)-D-glucosamine => UDP-N-acetylmuramate. UDP-N-acetylmuramate + NADP+ <=> UDP-N-acetyl-3-(1-carboxyvinyl)-D-glucosamine + NADPH + H+ (R03192, EC 1.3.1.98). Catalysed by UDP-N-acetylmuramate dehydrogenase: murB.
* D-Alanine <=> D-Alanyl-D-alanine. ATP + 2 D-Alanine <=> ADP + Orthophosphate + D-Alanyl-D-alanine (R01150, EC 6.3.2.4). Catalysed by D-alanine-D-alanine ligase: BF30_867.
* trans,trans-Farnesyl diphosphate => di-trans,poly-cis-Undecaprenyl diphosphate. trans,trans-Farnesyl diphosphate + 8 Isopentenyl diphosphate <=> di-trans,poly-cis-Undecaprenyl diphosphate + 8 Diphosphate (R06447, EC 2.5.1.31). Catalysed by undecaprenyl diphosphate synthase: uppS (BF30_795).

[Other genes on the map]
* BF30_409: penicillin binding transpeptidase domain protein [K03587; EC 3.4.16.4]
* BF30_1986: D-alanyl-D-alanine carboxypeptidase family protein [K07258; EC 3.4.16.4]
* dacB (BF30_1978): D-alanyl-D-alanine carboxypeptidase/D-alanyl-D-alanine-endopeptidase [K07259; EC 3.4.16.4, 3.4.21.-]
* BF30_1908: D-alanyl-D-alanine carboxypeptidase family protein [K07260; EC 3.4.17.14]
